Folate biosynthesis in Thermomicrobium roseum DSM 5159
Subsystem of KBase model GCF_000021685.1, a genome-scale metabolic model of Thermomicrobium roseum DSM 5159. It holds 13 reactions and 8 genes.
The model file names no subsystems; reactions are grouped by the subsystem or pathway that their identifiers have in BiGG, VMH, KEGG or MetaCyc, so a group may be only a fragment of its pathway.

- L-Glutamine + Chorismate <-> L-Glutamate + ADC in the cytosol. chorismate:L-glutamine aminotransferase (EC 2.6.1.85), encoded by TRD_RS00495.
- ATP + L-Glutamate + Dihydropteroate -> ADP + Phosphate + H+ + Dihydrofolate in the cytosol. 7,8-dihydropteroate:L-glutamate ligase (ADP-forming) (EC 6.3.2.12, 6.3.2.17), encoded by TRD_RS02425 and TRD_RS10365.
- ATP + L-Glutamate + Tetrahydrofolate -> ADP + Phosphate + H+ + THF-L-glutamate in the cytosol. Tetrahydrofolate:L-glutamate gamma-ligase (ADP-forming) (EC 6.3.2.17), encoded by TRD_RS02425 and TRD_RS10365.
- ADC -> Pyruvate + H+ + ABEE in the cytosol. 4-amino-4-deoxychorismate pyruvate-lyase (EC 4.1.3.38), no gene assigned.
- ABEE + 2-Amino-4-hydroxy-6-hydroxymethyl-7-8-dihydropteridinediphosphate -> PPi + H+ + Dihydropteroate in the cytosol. 2-amino-4-hydroxy-6-hydroxymethyl-7,8-dihydropteridine-diphosphate:4-aminobenzoate 2-amino-4-hydroxydihydropteridine-6-methenyltransferase (EC 2.5.1.15), encoded by TRD_RS06225.
- ABEE + 6-hydroxymethyl dihydropterin <-> H2O + Dihydropteroate in the cytosol. 2-amino-4-hydroxy-6-hydroxymethyl-7,8-dihydropteridine:4-aminobenzoate 2-amino-4-hydroxydihydropteridine-6-methenyltransferase (EC 2.5.1.15), encoded by TRD_RS06225.
- H2O + GTP -> Formamidopyrimidine nucleoside triphosphate in the cytosol. GTP 8,9-hydrolase (EC 3.5.4.16), encoded by TRD_RS05235.
- H2O + Formamidopyrimidine nucleoside triphosphate <-> Formate + H+ + 2,5-Diaminopyrimidine nucleoside triphosphate in the cytosol. formamidopyrimidine nucleoside triphosphate amidohydrolase (EC 3.5.4.16), encoded by TRD_RS05235.
- 2,5-Diaminopyrimidine nucleoside triphosphate <-> 2,5-Diamino-6-(5'-triphosphoryl-3',4'-trihydroxy-2'-oxopentyl)- amino-4-oxopyrimidine in the cytosol. 2,5-Diaminopyrimidine nucleoside triphosphate mutase (EC 3.5.4.16), encoded by TRD_RS05235.
- 2,5-Diamino-6-(5'-triphosphoryl-3',4'-trihydroxy-2'-oxopentyl)- amino-4-oxopyrimidine -> H2O + 7,8-Dihydroneopterin 3'-triphosphate in the cytosol. 2-Amino-4-hydroxy-6-(erythro-1,2,3-trihydroxypropyl) dihydropteridine triphosphate hydrolase (EC 3.5.4.16), encoded by TRD_RS05235.
- 3 H2O + 7,8-Dihydroneopterin 3'-triphosphate -> 3 Phosphate + 3 H+ + Dihydroneopterin in the cytosol. 2-Amino-4-hydroxy-6-(erythro-1,2,3-trihydroxypropyl) dihydropteridine triphosphate phosphohydrolase (alkaline optimum) (EC 3.1.3.1), encoded by TRD_RS10310.
- Dihydroneopterin <-> Glycolaldehyde + 6-hydroxymethyl dihydropterin in the cytosol. 2-amino-4-hydroxy-6-(D-erythro-1,2,3-trihydroxypropyl)-7,8-dihydropteridine glycolaldehyde-lyase (EC 4.1.2.25), encoded by TRD_RS06230.
- ATP + 6-hydroxymethyl dihydropterin <-> AMP + H+ + 2-Amino-4-hydroxy-6-hydroxymethyl-7-8-dihydropteridinediphosphate in the cytosol. ATP:2-amino-4-hydroxy-6-hydroxymethyl-7,8-dihydropteridine 6'-pyrophosphotransferase (EC 2.7.6.3), encoded by TRD_RS06220.